One subsystem of pso_input (HerbertYao/algal-pcFBA), a genome-scale metabolic model of Chlamydomonas reinhardtii: 19 reactions and 19 genes.

1. 2-dehydropantoate formaldehyde-lyase (3-methyl-2-oxobutanoate-forming), EC 2.1.2.11, 4.1.2.12
   2-Dehydropantoate [cytosol] + 4.2735 enzyme_2DHPFALDL <-> 3-Methyl-2-oxobutanoate [cytosol] + Formaldehyde [cytosol] + 4.2735 enzyme_2DHPFALDL_rev
   Genes: Cre12.g508550.t1.1

2. CoA:apo-[acyl-carrier-protein] pantetheinephosphotransferase, cytosol, EC 2.7.8.7
   Apo-[acyl-carrier-protein] [cytosol] + CoA [cytosol] + 4.2735 enzyme_ACPS1 <-> acyl carrier protein [cytosol] + Adenosine 3',5'-bisphosphate [cytosol] + 4.2735 enzyme_ACPS1_rev
   Genes: (Cre01.g018500.t1.1 or Cre07.g323750.t1.1) and Cre13.g577100.t1.2

3. Pantoate:NADP+ 2-oxidoreductase, mitochondria
   NADP+ [mitochondria] + (R)-Pantoate [mitochondria] + 4.2735 enzyme_PNORm <-> 2-Dehydropantoate [mitochondria] + H+ [mitochondria] + NADPH [mitochondria] + 4.2735 enzyme_PNORm_rev
   Genes: Cre03.g163350.t1.2

4. Pantoate:NADP+ 2-oxidoreductase, nucleus, EC 1.1.1.169
   NADP+ [nucleus] + (R)-Pantoate [nucleus] + 4.2735 enzyme_PNORn <-> 2-Dehydropantoate [nucleus] + H+ [nucleus] + NADPH [nucleus] + 4.2735 enzyme_PNORn_rev
   Genes: Cre03.g163350.t1.2

5. CoA:apo-[acyl-carrier-protein] pantetheinephosphotransferase, mitochondria
   Apo-[acyl-carrier-protein] [mitochondria] + CoA [mitochondria] + 4.2735 enzyme_ACPS1m <-> acyl carrier protein [mitochondria] + Adenosine 3',5'-bisphosphate [mitochondria] + 4.2735 enzyme_ACPS1m_rev
   Genes: (Cre01.g018500.t1.1 or Cre07.g323750.t1.1) and Cre13.g577100.t1.2

6. ATP:pantothenoyl-L-cysteine 4'-phosphotransferase, EC 2.7.1.33
   N-((R)-pantothenoyl)-L-cysteine [cytosol] + ATP [cytosol] + 4.2735 enzyme_APCPT -> N-((R)-4-Phosphopantothenoyl)-L-cysteine [cytosol] + ADP [cytosol] + H+ [cytosol] + 4.2735 enzyme_APCPT_rev
   Genes: Cre13.g572500.t1.2 or Cre13.g591400.t1.1

7. L-cysteine carboxy-lyase
   N-((R)-4-Phosphopantothenoyl)-L-cysteine [cytosol] + H+ [cytosol] + 4.2735 enzyme_CYSCL -> CO2 [cytosol] + Pantetheine 4'-phosphate [cytosol] + 4.2735 enzyme_CYSCL_rev
   Genes: Cre10.g423450.t1.2

8. ATP:pantetheine-4'-phosphate adenylyltransferase, EC 2.7.7.3
   ATP [cytosol] + 2 H+ [cytosol] + Pantetheine 4'-phosphate [cytosol] + 4.2735 enzyme_APPAT <-> Dephospho-CoA [cytosol] + Diphosphate [cytosol] + 4.2735 enzyme_APPAT_rev
   Genes: Cre13.g590550.t1.1

9. ATP:dephospho-CoA 3'-phosphotransferase
   ATP [cytosol] + Dephospho-CoA [cytosol] + 4.2735 enzyme_ADCPT -> ADP [cytosol] + CoA [cytosol] + H+ [cytosol] + 4.2735 enzyme_ADCPT_rev
   Genes: Cre10.g436150.t1.1 or Cre13.g586250.t1.2

10. ATP:pantetheine 4'-phosphotransferase, EC 2.7.1.33, 2.7.1.34
   ATP [cytosol] + Pantetheine [cytosol] + 4.2735 enzyme_APNPT -> ADP [cytosol] + H+ [cytosol] + Pantetheine 4'-phosphate [cytosol] + 4.2735 enzyme_APNPT_rev
   Genes: Cre13.g572500.t1.2 or Cre13.g591400.t1.1

11. ATP:pantothenate 4'-phosphotransferase
   ATP [cytosol] + (R)-Pantothenate [cytosol] + 4.2735 enzyme_APPT -> D-4'-Phosphopantothenate [cytosol] + ADP [cytosol] + H+ [cytosol] + 4.2735 enzyme_APPT_rev
   Genes: Cre13.g572500.t1.2 or Cre13.g591400.t1.1

12. 4'-Phosphopantothenate:L-cysteine ligase
   D-4'-Phosphopantothenate [cytosol] + ATP [cytosol] + L-Cysteine [cytosol] + 4.2735 enzyme_PPCL -> N-((R)-4-Phosphopantothenoyl)-L-cysteine [cytosol] + AMP [cytosol] + H+ [cytosol] + Diphosphate [cytosol] + 4.2735 enzyme_PPCL_rev
   Genes: Cre01.g048050.t1.2

13. 4'-Phosphopantothenate:L-cysteine ligase (CTP)
   D-4'-Phosphopantothenate [cytosol] + CTP [cytosol] + L-Cysteine [cytosol] + 4.2735 enzyme_PPCL_CTP -> N-((R)-4-Phosphopantothenoyl)-L-cysteine [cytosol] + CMP [cytosol] + H+ [cytosol] + Diphosphate [cytosol] + 4.2735 enzyme_PPCL_CTP_rev
   Genes: Cre01.g048050.t1.2

14. Pantoate:beta-alanine ligase (AMP-forming), EC 6.3.2.1
   beta-Alanine [mitochondria] + ATP [mitochondria] + (R)-Pantoate [mitochondria] + 4.2735 enzyme_PBALm -> AMP [mitochondria] + 3 H+ [mitochondria] + (R)-Pantothenate [mitochondria] + Diphosphate [mitochondria] + 4.2735 enzyme_PBALm_rev
   Genes: Cre02.g090150.t1.2

15. pyruvate:pyruvate acetaldehydetransferase (decarboxylating), mitochondria
   H+ [mitochondria] + 2 Pyruvate [mitochondria] + 4.2735 enzyme_PPATDm -> (S)-2-Acetolactate [mitochondria] + CO2 [mitochondria] + 4.2735 enzyme_PPATDm_rev
   Genes: Cre01.g055453.t1.1 and Cre09.g386758.t1.1

16. 2,3-Dihydroxy-3-methylbutanoate:NADP+ oxidoreductase (isomerizing), mitochondria
   (S)-2-Acetolactate [mitochondria] + H+ [mitochondria] + NADPH [mitochondria] + 4.2735 enzyme_DMORm -> (R)-2,3-Dihydroxy-3-methylbutanoate [mitochondria] + NADP+ [mitochondria] + 4.2735 enzyme_DMORm_rev
   Genes: Cre10.g434750.t1.2

17. 2,3-Dihydroxy-3-methylbutanoate hydro-lyase
   (R)-2,3-Dihydroxy-3-methylbutanoate [mitochondria] + 4.2735 enzyme_DMHL -> 3-Methyl-2-oxobutanoate [mitochondria] + H2O [mitochondria] + 4.2735 enzyme_DMHL_rev
   Genes: Cre03.g206600.t1.2

18. branched-chain-amino-acid transaminase, valine forming, mitochondria
   3-Methyl-2-oxobutanoate [mitochondria] + L-Glutamate [mitochondria] + 4.2735 enzyme_BCTA_val [mitochondria] <-> 2-Oxoglutarate [mitochondria] + L-Valine [mitochondria] + 4.2735 enzyme_BCTA_val_m_rev
   Genes: Cre10.g458050.t1.2 or Cre05.g245900.t1.2

19. 5,10-Methylenetetrahydrofolate:3-methyl-2-oxobutanoate hydroxymethyltransferase, EC 2.1.2.11
   3-Methyl-2-oxobutanoate [mitochondria] + H2O [mitochondria] + 5,10-Methylenetetrahydrofolate [mitochondria] + 4.2735 enzyme_MTMOHT -> 2-Dehydropantoate [mitochondria] + 5,6,7,8-Tetrahydrofolate [mitochondria] + 4.2735 enzyme_MTMOHT_rev
   Genes: Cre12.g508550.t1.1

Subsystem: Pantothenate and CoA biosynthesis